blankName (saracardoso/Metabolic_Models): Bile acid recycling
Organism: Homo sapiens
33 reactions and 16 genes.

reaction | equation | compartment | EC | gene rule | PMID
MAR01847 | H2O + sulfoglycolithocholate => glycolithocholate + H+ + sulfate | cytosol | 3.1.6.2 | STS | 1606923, 10049998 Closed in the default model.
MAR01848 | AMP + choloyl-CoA + PPi <=> ATP + cholate + CoA | endoplasmic reticulum | 6.2.1.7 | SLC27A5 or SLC27A2 | 10749848, 10884298, 438652
MAR01875 | cholate [extracellular] + GSH [cytosol] + HCO3- [cytosol] => cholate [cytosol] + GSH [extracellular] + HCO3- [extracellular] | several | - | SLC7A9 or SLCO1A2 or SLCO1B3 | 11076394, 11076396, 14579113 Closed in the default model.
MAR01881 | cholate [extracellular] + HCO3- [cytosol] + S-glutathionyl-2-4-dinitrobenzene [cytosol] <=> cholate [cytosol] + HCO3- [extracellular] + S-glutathionyl-2-4-dinitrobenzene [extracellular] | several | - | SLC7A9 or SLCO1A2 or SLCO1B3 | 11076394, 11076396, 14579113
MAR01887 | chenodiol [extracellular] + HCO3- [cytosol] + S-glutathionyl-2-4-dinitrobenzene [cytosol] <=> chenodiol [cytosol] + HCO3- [extracellular] + S-glutathionyl-2-4-dinitrobenzene [extracellular] | several | - | SLC7A9 or SLCO1A2 or SLCO1B3 | 11076394, 11076396, 14579113
MAR01853 | ATP [cytosol] + chenodiol [cytosol] + H2O [cytosol] => ADP [cytosol] + chenodiol [extracellular] + H+ [cytosol] + Pi [cytosol] | several | - | ABCC2 or ABCC1 | 14716480, 15209530, 15297262 Closed in the default model.
MAR01864 | chenodiol [extracellular] + 2 Na+ [extracellular] => chenodiol [cytosol] + 2 Na+ [cytosol] | several | - | SLC10A1 or SLC10A2 | 11076396, 11819755, 17404808, 6384004 Closed in the default model.
MAR01886 | chenodiol [extracellular] + glutathionyl-leukotriene C4 [cytosol] + HCO3- [cytosol] => chenodiol [cytosol] + glutathionyl-leukotriene C4 [extracellular] + HCO3- [extracellular] | several | - | SLC7A9 or SLCO1A2 or SLCO1B3 | 11076394, 11076396, 14579113 Closed in the default model.
MAR01888 | chenodiol [extracellular] + HCO3- [cytosol] + S-glutathionyl-ethacrynic acid [cytosol] => chenodiol [cytosol] + HCO3- [extracellular] + S-glutathionyl-ethacrynic acid [extracellular] | several | - | SLC7A9 or SLCO1A2 or SLCO1B3 | 11076394, 11076396, 14579113 Closed in the default model.
MAR01880 | cholate [extracellular] + glutathionyl-leukotriene C4 [cytosol] + HCO3- [cytosol] => cholate [cytosol] + glutathionyl-leukotriene C4 [extracellular] + HCO3- [extracellular] | several | - | SLC7A9 or SLCO1A2 or SLCO1B3 | 11076394, 11076396, 14579113 Closed in the default model.
MAR01882 | cholate [extracellular] + HCO3- [cytosol] + S-glutathionyl-ethacrynic acid [cytosol] => cholate [cytosol] + HCO3- [extracellular] + S-glutathionyl-ethacrynic acid [extracellular] | several | - | SLC7A9 or SLCO1A2 or SLCO1B3 | 11076394, 11076396, 14579113 Closed in the default model.
MAR01896 | ATP [cytosol] + bilirubin-bisglucuronoside [cytosol] + H2O [cytosol] => ADP [cytosol] + bilirubin-bisglucuronoside [extracellular] + H+ [cytosol] + Pi [cytosol] | several | - | ABCC2 or ABCC1 or ABCC3 | 16983557, 16847695 Closed in the default model.
MAR01862 | glycocholate [extracellular] + Na+ [extracellular] => glycocholate [cytosol] + Na+ [cytosol] | several | - | SLC10A1 or SLC10A2 | 15297262 Closed in the default model.
MAR01868 | ATP [cytosol] + glycocholate [cytosol] + H2O [cytosol] => ADP [cytosol] + glycocholate [extracellular] + H+ [cytosol] + Pi [cytosol] | several | - | ABCB11 or ABCC3 or ABCC4 or SLC51A or SLC51B or ABCC11 | 12663868, 17404808, 11076396 Closed in the default model.
MAR01863 | glycocholate [extracellular] + 2 Na+ [extracellular] => glycocholate [cytosol] + 2 Na+ [cytosol] | several | - | SLC10A1 or SLC10A2 | 11076396, 11819755, 17404808, 6384004 Closed in the default model.
MAR01876 | glycocholate [extracellular] + GSH [cytosol] + HCO3- [cytosol] => glycocholate [cytosol] + GSH [extracellular] + HCO3- [extracellular] | several | - | SLC7A9 or SLCO1A2 or SLCO1B3 | 11076394, 11076396, 14579113 Closed in the default model.
MAR01883 | glutathionyl-leukotriene C4 [cytosol] + glycocholate [extracellular] + HCO3- [cytosol] => glutathionyl-leukotriene C4 [extracellular] + glycocholate [cytosol] + HCO3- [extracellular] | several | - | SLC7A9 or SLCO1A2 or SLCO1B3 | 11076394, 11076396, 14579113 Closed in the default model.
MAR01884 | glycocholate [extracellular] + HCO3- [cytosol] + S-glutathionyl-2-4-dinitrobenzene [cytosol] => glycocholate [cytosol] + HCO3- [extracellular] + S-glutathionyl-2-4-dinitrobenzene [extracellular] | several | - | SLC7A9 or SLCO1A2 or SLCO1B3 | 11076394, 11076396, 14579113 Closed in the default model.
MAR01885 | glycocholate [extracellular] + HCO3- [cytosol] + S-glutathionyl-ethacrynic acid [cytosol] => glycocholate [cytosol] + HCO3- [extracellular] + S-glutathionyl-ethacrynic acid [extracellular] | several | - | SLC7A9 or SLCO1A2 or SLCO1B3 | 11076394, 11076396, 14579113 Closed in the default model.
MAR01865 | 2 Na+ [extracellular] + taurocholate [extracellular] => 2 Na+ [cytosol] + taurocholate [cytosol] | several | - | SLC10A1 or SLC10A2 | 11076396, 11819755, 17404808, 6384004 Closed in the default model.
MAR01870 | ATP [cytosol] + H2O [cytosol] + taurocholate [cytosol] => ADP [cytosol] + H+ [cytosol] + Pi [cytosol] + taurocholate [extracellular] | several | - | ABCB11 or ABCC3 or ABCC4 or SLC51A or SLC51B or ABCC11 | 12663868, 17404808, 11076396 Closed in the default model.
MAR01877 | GSH [cytosol] + HCO3- [cytosol] + taurocholate [extracellular] => GSH [extracellular] + HCO3- [extracellular] + taurocholate [cytosol] | several | - | SLC7A9 or SLCO1A2 or SLCO1B3 | 11076394, 11076396, 14579113 Closed in the default model.
MAR01889 | glutathionyl-leukotriene C4 [cytosol] + HCO3- [cytosol] + taurocholate [extracellular] => glutathionyl-leukotriene C4 [extracellular] + HCO3- [extracellular] + taurocholate [cytosol] | several | - | SLC7A9 or SLCO1A2 or SLCO1B3 | 11076394, 11076396, 14579113 Closed in the default model.
MAR01890 | HCO3- [cytosol] + S-glutathionyl-2-4-dinitrobenzene [cytosol] + taurocholate [extracellular] => HCO3- [extracellular] + S-glutathionyl-2-4-dinitrobenzene [extracellular] + taurocholate [cytosol] | several | - | SLC7A9 or SLCO1A2 or SLCO1B3 | 11076394, 11076396, 14579113 Closed in the default model.
MAR01891 | HCO3- [cytosol] + S-glutathionyl-ethacrynic acid [cytosol] + taurocholate [extracellular] => HCO3- [extracellular] + S-glutathionyl-ethacrynic acid [extracellular] + taurocholate [cytosol] | several | - | SLC7A9 or SLCO1A2 or SLCO1B3 | 11076394, 11076396, 14579113 Closed in the default model.
MAR01866 | 2 Na+ [extracellular] + taurochenodeoxycholate [extracellular] => 2 Na+ [cytosol] + taurochenodeoxycholate [cytosol] | several | - | SLC10A1 or SLC10A2 | 11076396, 11819755, 17404808, 6384004 Closed in the default model.
MAR01872 | ATP [cytosol] + H2O [cytosol] + taurochenodeoxycholate [cytosol] => ADP [cytosol] + H+ [cytosol] + Pi [cytosol] + taurochenodeoxycholate [extracellular] | several | - | ABCB11 or ABCC1 or ABCC3 or ABCC4 or SLC51A or SLC51B | 12663868, 17404808, 11076396 Closed in the default model.
MAR01879 | GSH [cytosol] + HCO3- [cytosol] + taurochenodeoxycholate [extracellular] => GSH [extracellular] + HCO3- [extracellular] + taurochenodeoxycholate [cytosol] | several | - | SLC7A9 or SLCO1A2 or SLCO1B3 | 11076394, 11076396, 14579113 Closed in the default model.
MAR01892 | glutathionyl-leukotriene C4 [cytosol] + HCO3- [cytosol] + taurochenodeoxycholate [extracellular] => glutathionyl-leukotriene C4 [extracellular] + HCO3- [extracellular] + taurochenodeoxycholate [cytosol] | several | - | SLC7A9 or SLCO1A2 or SLCO1B3 | 11076394, 11076396, 14579113 Closed in the default model.
MAR01893 | HCO3- [cytosol] + S-glutathionyl-2-4-dinitrobenzene [cytosol] + taurochenodeoxycholate [extracellular] => HCO3- [extracellular] + S-glutathionyl-2-4-dinitrobenzene [extracellular] + taurochenodeoxycholate [cytosol] | several | - | SLC7A9 or SLCO1A2 or SLCO1B3 | 11076394, 11076396, 14579113 Closed in the default model.
MAR01894 | HCO3- [cytosol] + S-glutathionyl-ethacrynic acid [cytosol] + taurochenodeoxycholate [extracellular] => HCO3- [extracellular] + S-glutathionyl-ethacrynic acid [extracellular] + taurochenodeoxycholate [cytosol] | several | - | SLC7A9 or SLCO1A2 or SLCO1B3 | 11076394, 11076396, 14579113 Closed in the default model.
MAR01867 | glycochenodeoxycholate [extracellular] + 2 Na+ [extracellular] => glycochenodeoxycholate [cytosol] + 2 Na+ [cytosol] | several | - | SLC10A1 or SLC10A2 | 11076396, 11819755, 17404808, 6384004 Closed in the default model.
MAR01874 | ATP [cytosol] + glycochenodeoxycholate [cytosol] + H2O [cytosol] => ADP [cytosol] + glycochenodeoxycholate [extracellular] + H+ [cytosol] + Pi [cytosol] | several | - | ABCB11 or ABCC3 or ABCC4 or SLC51A or SLC51B | 12663868, 17404808, 11076396 Closed in the default model.